EMBL GEMs Oligella urethralis DSM 7531: 4 hydroxyphenylacetate catabolism
Organism: Oligella urethralis DSM 7531
5 reactions and 2 genes.
The model file names no subsystems; reactions are grouped by the subsystem or pathway that their identifiers have in BiGG, VMH, KEGG or MetaCyc, so a group may be only a fragment of its pathway.

- FADH2 + O2 + 4-Hydroxyphenylacetate -> FAD + H2O + 3-4-Dihydroxyphenylacetate in the cytosol. 4 hydroxyphenylacetate 3 monooxygenase FADH2 (EC 1.14.14.9), encoded by thiD.
- O2 + 3-4-Dihydroxyphenylacetate -> H+ + 2-Hydroxy-5-carboxymethylmuconate-Semialdehyde in the cytosol. 3 4 dihydroxyphenylacetate 2 3 dioxygenase (EC 1.13.11.15), no gene assigned.
- H2O + NAD+ + 2-Hydroxy-5-carboxymethylmuconate-Semialdehyde -> 2 H+ + NADH + 5-Carboxymethyl-2-hydroxymuconate in the cytosol. 4 carboxy 2 hydroxymuconate 6 semialdehyde dehydrogenase (EC 1.2.1.60), no gene assigned.
- 5-Carboxymethyl-2-hydroxymuconate -> 5-Carboxy-2-oxohept-3-enedioate in the cytosol. 5 carboxymethyl 2 hydroxymuconate delta isomerase (EC 5.3.3.10), no gene assigned.
- H+ + 5-Carboxy-2-oxohept-3-enedioate -> CO2 + 2-Hydroxyhepta-2-4-dienedioate in the cytosol. 5 carboxy 2 oxohept 3 enedioate decarboxylation, encoded by DYH35_RS00255.